Membrane Metabolism in Prevotella albensis DSM 11370 JCM 12258
Subsystem of EMBL GEMs Prevotella albensis DSM 11370 JCM 12258, a genome-scale metabolic model of Prevotella albensis DSM 11370 JCM 12258. It holds 9 reactions.
The model file names no subsystems; reactions are grouped by the subsystem or pathway that their identifiers have in BiGG, VMH, KEGG or MetaCyc, so a group may be only a fragment of its pathway.

reaction | equation | compartment | EC | gene rule | PMID
FASm220 | 3 H+ + (S)-Methylmalonyl-CoA + 2 NADPH + Arachidic acid -> CO2 + CoA + H2O + 2 NADP+ + Methyl behenic acid | cytosol | - | - | -
FASm240 | 3 H+ + (S)-Methylmalonyl-CoA + 2 NADPH + Methyl behenic acid -> CO2 + CoA + H2O + 2 NADP+ + Dimethyl lignoceric acid | cytosol | - | - | -
FASm260 | 3 H+ + (S)-Methylmalonyl-CoA + 2 NADPH + Dimethyl lignoceric acid -> CO2 + CoA + H2O + 2 NADP+ + Tri-methyl hexacosanoate | cytosol | - | - | -
FASm280 | 3 H+ + (S)-Methylmalonyl-CoA + 2 NADPH + Tri-methyl hexacosanoate -> CO2 + CoA + H2O + 2 NADP+ + Tetra-methyl octacosanoate | cytosol | - | - | -
PDIMAS | 2 H+ + 2 Tetra-methyl octacosanoate + Phthiocerol A -> 2 H2O + Phthiocerol dimycocerosate A (Mtb) | cytosol | - | - | -
PREPTHS | 14 H+ + 2 Malonyl-CoA + 2 (S)-Methylmalonyl-CoA + 10 NADPH + Eicosanoyl-ACP (n-C20:0) -> 2 CO2 + 4 CoA + 5 H2O + 10 NADP+ + Phthiocerol precursor bound ACP | cytosol | - | - | -
PREPHACPH | H2O + Phthiocerol precursor bound ACP -> Acyl carrier protein + H+ + Phthiocerol precursor | cytosol | - | - | -
PHTHDLS | H+ + Phthiocerol precursor -> CO2 + Phthiodolone | cytosol | - | - | -
PHTHS | S-Adenosyl-L-methionine + NADPH + Phthiodolone -> S-Adenosyl-L-homocysteine + NADP+ + Phthiocerol A | cytosol | - | - | -